Miscellaneous in Helicobacter pylori GAMchJs124i
Subsystem of AGORA2 Helicobacter pylori GAMchJs124i, a genome-scale metabolic model of Helicobacter pylori GAMchJs124i, version 2.01. It holds 11 reactions and 25 genes.
Reactions are grouped by the subsystem they have in other AGORA2 strains.

1. Amide hydrolase
   Amide + H2O ⇌ R total + Ammonium  (cytoplasm)
   Genes: HMPREF1434_RS04995

2. cyclic 2,3-diphosphoglycerate synthase
   2,3-bisphosphonato-D-glycerate(5-) + ATP + H+ ⇌ ADP + Cyclic 2,3-bisphospho-D-glycerate + phosphate  (cytoplasm)
   Genes: HMPREF1434_RS09730

3. D-Glyceraldehyde 3-phosphate phosphatase
   L-arginine + Glyceraldehyde 3-phosphate ⇌ H+ + L-N2-(2-Carboxyethyl)arginine + phosphate  (cytoplasm)
   Genes: HMPREF1434_RS03800 or WP_001976731.1

4. Carboxylic Acid Dissociation, EC 4.2.1.1
   CO2 + H2O ⇌ H+ + Bicarbonate  (cytoplasm)
   Genes: HMPREF1434_RS06980 or WP_001882289.1 or HMPREF1434_RS05900 or WP_001977668.1

5. S-Adenosyl-L-Methionine:tRNA Guanine N7-Methyltransferase;, EC 2.1.1.33
   tRNA-Containing-N7-Methylguanine + S-Adenosyl-L-homocysteine + H+ ⇌ tRNA-Guanine + S-Adenosyl-L-methionine  (cytoplasm)
   Genes: WP_001978131.1 or WP_002208082.1 or WP_001977575.1 or WP_002208120.1 or WP_001978025.1 or WP_001977229.1 or WP_002208080.1 or WP_001978005.1 or WP_001977823.1 or WP_002208109.1

6. Aminoacyl-tRNA Aminoacylhydrolase, EC 3.1.1.29
   N-Substituted-Aminoacyl-tRNA + H2O → N-Substituted-Amino-Acid + tRNA  (cytoplasm)
   Genes: HMPREF1434_RS04355

7. alcohol:NAD+ oxidoreductase
   2-Hydroxymethylnaphthalene + NAD+ ⇌ 2-Naphthaldehyde + H+ + NADH  (cytoplasm)
   Genes: HMPREF1434_RS07330 or HMPREF1434_RS08100 or WP_025450653.1

8. alcohol:NAD+ oxidoreductase
   1-Hydroxymethylnaphthalene + NAD+ ⇌ 1-Naphthaldehyde + H+ + NADH  (cytoplasm)
   Genes: HMPREF1434_RS07330 or HMPREF1434_RS08100 or WP_025450653.1

9. primary_alcohol:NAD+ oxidoreductase
   Primary alcohol + NAD+ ⇌ Aldehyde + H+ + NADH  (cytoplasm)
   Genes: WP_025450653.1 or HMPREF1434_RS08100 or HMPREF1434_RS07330

10. Peroxidase (Multiple Substrates), EC 1.11.1.21, 1.11.1.6, 1.11.1.7
   Hydrogen peroxide + methanol → formaldehyde + 2 H2O  (cytoplasm)
   Genes: HMPREF1434_RS06340 or HMPREF1434_RS10120 or WP_001977505.1

11. Secondary_alcohol:NAD+ oxidoreductase
   Secondary alcohol + NAD+ ⇌ H+ + Ketone + NADH  (cytoplasm)
   Genes: HMPREF1434_RS07330 or WP_025450653.1 or HMPREF1434_RS08100

Genes: HMPREF1434_RS04995, HMPREF1434_RS09730, HMPREF1434_RS03800, WP_001976731.1, HMPREF1434_RS06980, WP_001882289.1, HMPREF1434_RS05900, WP_001977668.1, WP_001978131.1, WP_002208082.1, WP_001977575.1, WP_002208120.1, WP_001978025.1, WP_001977229.1, WP_002208080.1, WP_001978005.1, WP_001977823.1, WP_002208109.1, HMPREF1434_RS04355, HMPREF1434_RS07330, HMPREF1434_RS08100, WP_025450653.1, HMPREF1434_RS06340, HMPREF1434_RS10120, WP_001977505.1